Lipoic acid metabolism in Bacillus amyloliquefaciens subsp. plantarum AS43.3
Subsystem of Path2Models BMID000000142690, a genome-scale metabolic model of Bacillus amyloliquefaciens subsp. plantarum AS43.3. It holds 4 reactions and 3 genes.
The model assigns no subsystems; reactions are grouped by the KEGG pathway of their KEGG reaction, so a group may be only a fragment of its pathway. Arrows are two-way because the pipeline did not curate directions.

1. octanoyl-[acp]:sulfur sulfurtransferase, EC 2.8.1.8
   2 5'-deoxyadenosine + 2 L-methionine zwitterion + Lipoyl-[acp] ⇌ 2 S-adenosyl-L-methionine + 2 a sulfur acceptor + octanoyl-[acyl-carrier protein]  (intracellular)
   Genes: B938_15075

2. protein N6-(octanoyl)lysine:sulfur sulfurtransferase, EC 2.8.1.8
   2 5'-deoxyadenosine + 2 L-methionine zwitterion + a [lipoyl-carrier protein] N6-lipoyl-L-lysine ⇌ 2 S-adenosyl-L-methionine + Protein N6-(octanoyl)lysine + 2 a sulfur acceptor  (intracellular)
   Genes: B938_15075

3. R07771, EC 2.7.7.63
   AMP + a [lipoyl-carrier protein] N6-lipoyl-L-lysine ⇌ lipoyl-AMP(1-) + apoprotein  (intracellular)
   Genes: B938_05035 or B938_11820

4. ATP:lipoate adenylyltransferase, EC 2.7.7.63
   H(+) + lipoate + ATP ⇌ diphosphate(3-) + lipoyl-AMP(1-)  (intracellular)
   Genes: B938_05035 or B938_11820